One subsystem of 1921510.0 (lanl/friendlyNets), a genome-scale metabolic model of Tardibacter chloracetimidivorans: 6 reactions and 7 genes.
The model file names no subsystems; reactions are grouped by the subsystem or pathway that their identifiers have in BiGG, VMH, KEGG or MetaCyc, so a group may be only a fragment of its pathway.

1. 6-Phospho-D-glucono-1,5-lactone lactonohydrolase, EC 3.1.1.31
   6-phospho-D-glucono-1-5-lactone + H2O -> 6-Phospho-D-gluconate + H+  (cytosol)
   Genes: WP_072595606.1

2. sedoheptulose-7-phosphate:D-glyceraldehyde-3-phosphate glyceronetransferase, EC 2.2.1.2
   Sedoheptulose7-phosphate + Glyceraldehyde3-phosphate <-> D-fructose-6-phosphate + D-Erythrose4-phosphate  (cytosol)
   Genes: WP_072596994.1

3. Sedoheptulose-7-phosphate:D-glyceraldehyde-3-phosphate glycolaldehyde transferase, EC 2.2.1.1
   Glyceraldehyde3-phosphate + Sedoheptulose7-phosphate <-> ribose-5-phosphate + D-Xylulose5-phosphate  (cytosol)
   Genes: WP_072595775.1

4. D-ribose-5-phosphate aldose-ketose-isomerase, EC 5.3.1.6
   ribose-5-phosphate <-> D-Ribulose5-phosphate  (cytosol)
   Genes: WP_072597255.1

5. D-Ribulose-5-phosphate 3-epimerase, EC 5.1.3.1
   D-Ribulose5-phosphate <-> D-Xylulose5-phosphate  (cytosol)
   Genes: WP_072598745.1

6. ATP:D-ribose-5-phosphate diphosphotransferase, EC 2.7.6.1
   ATP + ribose-5-phosphate <-> AMP + H+ + PRPP  (cytosol)
   Genes: WP_072598303.1 or WP_004212748.1

Genes: WP_072597255.1, WP_072598745.1, WP_072595606.1, WP_072596994.1, WP_072598303.1, WP_004212748.1, WP_072595775.1

Subsystem: Pentose phosphate pathway